NT5006 (franciscozorrilla/melanie_screen_GEMs): Energy Metabolism
Organism: an organism or community that the file does not name
11 reactions and 8 genes.
The model file names no subsystems; reactions are grouped by the subsystem or pathway that their identifiers have in BiGG, VMH, KEGG or MetaCyc, so a group may be only a fragment of its pathway.

- 2 Fe3+ [extracellular space] + Ubiquinol [cytosol] -> 2 Fe2+ [extracellular space] + 2 H+ [extracellular space] + Ubiquinone [cytosol]. Quinon:iron(III) oxidoreductase, no gene assigned.
- 2 Flavodoxin reduced + H+ + Nicotinamide adenine dinucleotide - reduced + 2 Nicotinamide adenine dinucleotide phosphate <-> 2 Flavodoxin semi oxidized + Nicotinamide adenine dinucleotide + 2 Nicotinamide adenine dinucleotide phosphate - reduced in the cytosol. Flavodoxin : nadp reductase, no gene assigned.
- 3 H+ [cytosol] + Nicotinamide adenine dinucleotide - reduced [cytosol] + Ubiquinone [cytosol] -> Nicotinamide adenine dinucleotide [cytosol] + 2 H+ [extracellular space] + Ubiquinol [cytosol]. NADH dehydrogenase, encoded by NZ_CP068170_1_583 or NZ_CP068170_1_591.
- Outer Membrane Cytochrome c type oxidized (high potential) [extracellular space] + Periplasmic cytochromes c type - reduced [periplasm] -> Outer Membrane Cytochrome c reduced (high potential) [extracellular space] + Periplasmic cytochromes c type oxidized [periplasm]. Outer Membrane Cytochrome Periplasmic Cytochrome redox (electrons Out), no gene assigned.
- 4 H+ [cytosol] + 0.5 O2 [cytosol] + 2 Ferrocytochrome C [cytosol] -> H2O [cytosol] + 2 H+ [periplasm] + 2 Ferricytochrome c [cytosol]. Cytochrome-c oxidase (2 protons translocated) periplasm (EC 1.9.3.1), no gene assigned.
- H+ [cytosol] + Menaquinol 8 [cytosol] + 2 Ferricytochrome c [cytosol] -> Menaquinone 8 [cytosol] + 3 H+ [periplasm] + 2 Ferrocytochrome C [cytosol]. Menaquinone cytochrome oxidoreductase (periplasmic) 3 proton translocated / 2e-, encoded by NZ_CP068170_1_3100.
- Flavin adenine dinucleotide reduced + Menaquinone 8 -> Flavin adenine dinucleotide oxidized + Menaquinol 8 in the cytosol. Menaquinone:FAD oxidoreductase, no gene assigned.
- 3 H+ + Nicotinamide adenine dinucleotide - reduced + Ferredoxin (reduced form 4:2) -> 2 H2 + Nicotinamide adenine dinucleotide + Ferredoxin (oxidized form 4:2) in the cytosol. Ferredoxin NADH linked hydrogenase, encoded by NZ_CP068170_1_582 and NZ_CP068170_1_583 and NZ_CP068170_1_591.
- 2 H2 + Nicotinamide adenine dinucleotide phosphate + Ferredoxin (oxidized form 4:2) <-> 3 H+ + Nicotinamide adenine dinucleotide phosphate - reduced + Ferredoxin (reduced form 4:2) in the cytosol. Ferredoxin NADPH linked hydrogenase, encoded by NZ_CP068170_1_582 and NZ_CP068170_1_583 and NZ_CP068170_1_591.
- Nicotinamide adenine dinucleotide - reduced + 2 Rubredoxin oxidized -> H+ + Nicotinamide adenine dinucleotide + 2 Rubredoxin reduced in the cytosol. Rubredoxin oxidoreductase, encoded by (NZ_CP068170_1_1590 and NZ_CP068170_1_2035) or (NZ_CP068170_1_2035 and NZ_CP068170_1_993).
- 4 H+ + O2 + 4 Rubredoxin reduced -> 2 H2O + 4 Rubredoxin oxidized in the cytosol. Rubredoxin oxygen reductase, encoded by (NZ_CP068170_1_1590 and NZ_CP068170_1_2000) or (NZ_CP068170_1_2000 and NZ_CP068170_1_993).

Genes: NZ_CP068170_1_3100, NZ_CP068170_1_582, NZ_CP068170_1_583, NZ_CP068170_1_591, NZ_CP068170_1_1590, NZ_CP068170_1_2035, NZ_CP068170_1_993, NZ_CP068170_1_2000